One subsystem of Path2Models BMID000000142119, a genome-scale metabolic model of Leptolyngbya sp. PCC 7376: 26 reactions and 25 genes.
The model assigns no subsystems; reactions are grouped by the KEGG pathway of their KEGG reaction, so a group may be only a fragment of its pathway. Arrows are two-way because the pipeline did not curate directions.

1. Ectoine hydro-lyase, EC 4.2.1.108
   H2O + ectoine zwitterion <=> N(4)-acetyl-L-2,4-diaminobutyric acid zwitterion  (intracellular)
   Genes: Lepto7376_2079

2. L-2,4-diaminobutyrate:2-oxoglutarate 4-aminotransferase, EC 2.6.1.-, 2.6.1.76
   2-oxoglutarate + L-2,4-diazaniumylbutyrate <=> L-aspartate 4-semialdehyde + L-glutamate  (intracellular)
   Genes: Lepto7376_4147

3. L-Aspartate-4-semialdehyde:NADP+ oxidoreductase (phosphorylating), EC 1.2.1.11
   H(+) + 4-phosphonato-L-aspartic acid(2-) + NADPH <=> L-aspartate 4-semialdehyde + NADP(+) + phosphate  (intracellular)
   Genes: Lepto7376_4414

4. L-Homoserine:NAD+ oxidoreductase, EC 1.1.1.3
   H(+) + NADH(2-) + L-aspartate 4-semialdehyde <=> L-homoserine zwitterion + NAD(+)  (intracellular)
   Genes: Lepto7376_2733

5. ATP:L-homoserine O-phosphotransferase, EC 2.7.1.39
   H(+) + O-phosphonato-L-homoserine(2-) + ADP <=> ATP + L-homoserine zwitterion  (intracellular)
   Genes: Lepto7376_4509

6. L-homoserine:NADP+ oxidoreductase, EC 1.1.1.3
   H(+) + L-aspartate 4-semialdehyde + NADPH <=> L-homoserine zwitterion + NADP(+)  (intracellular)
   Genes: Lepto7376_2733

7. 3-Phospho-D-glycerate:NAD+ 2-oxidoreductase, EC 1.1.1.95
   H(+) + NADH(2-) + 3-phospho-hydroxypyruvate <=> 3-phospho-D-glycerate + NAD(+)  (intracellular)
   Genes: Lepto7376_3646

8. 2-Phospho-D-glycerate 2,3-phosphomutase, EC 5.4.2.1, 5.4.2.4
   3-phospho-D-glycerate <=> 2-phospho-D-glycerate  (intracellular)
   Genes: Lepto7376_0804 or Lepto7376_1737

9. ATP:(R)-glycerate 3-phosphotransferase, EC 2.7.1.31
   H(+) + 3-phospho-D-glycerate + ADP <=> D-glycerate + ATP  (intracellular)
   Genes: Lepto7376_0953

10. dihydrolipoylprotein:NAD+ oxidoreductase, EC 1.8.1.4
   H(+) + NADH(2-) + lipoylprotein <=> dihydrolipoylprotein + NAD(+)  (intracellular)
   Genes: Lepto7376_3154

11. S-aminomethyldihydrolipoylprotein:(6S)-tetrahydrofolate aminomethyltransferase (ammonia-forming), EC 2.1.2.10
   NH4(+) + dihydrolipoylprotein + (6R)-5,10-methylenetetrahydrofolate <=> (6S)-5,6,7,8-tetrahydrofolate + S(8)-aminomethyldihydrolipoylprotein  (intracellular)
   Genes: Lepto7376_3520 or Lepto7376_3353

12. glycine:lipoylprotein oxidoreductase (decarboxylating and acceptor-aminomethylating), EC 1.4.4.2
   CO(2) + S(8)-aminomethyldihydrolipoylprotein <=> glycine + lipoylprotein  (intracellular)
   Genes: Lepto7376_3888

13. L-Serine:glyoxylate aminotransferase, EC 2.6.1.45
   L-serine + glyoxylate <=> glycine + 3-hydroxypyruvate  (intracellular)
   Genes: Lepto7376_1947 or Lepto7376_3353

14. 5,10-Methylenetetrahydrofolate:glycine hydroxymethyltransferase, EC 2.1.2.1
   (6R)-5,10-methylenetetrahydrofolate + H2O + glycine <=> L-serine + (6S)-5,6,7,8-tetrahydrofolate  (intracellular)
   Genes: Lepto7376_3353 or Lepto7376_3520

15. L-Serine:pyruvate aminotransferase, EC 2.6.1.51
   pyruvate + L-serine <=> L-alanine zwitterion + 3-hydroxypyruvate  (intracellular)
   Genes: Lepto7376_1947

16. L-serine ammonia-lyase, EC 4.2.1.13, 4.3.1.15, 4.3.1.17, 4.3.1.19
   NH4(+) + pyruvate <=> L-serine  (intracellular)
   Genes: Lepto7376_0444 or Lepto7376_4354

17. L-serine hydro-lyase [adding 1-C-(indol-3-yl)glycerol 3-phosphate; L-tryptophan and glyceraldehyde-3-phosphate-forming], EC 4.2.1.20
   H2O + D-glyceraldehyde 3-phosphate + L-tryptophan zwitterion <=> L-serine + (1S,2R)-1-C-(indol-3-yl)glycerol 3-phosphate(2-)  (intracellular)
   Genes: Lepto7376_1982 or Lepto7376_2038

18. Acetyl-CoA:glycine C-acetyltransferase, EC 2.3.1.29, 2.3.1.37
   H(+) + CoA + L-2-amino-3-oxobutanoate <=> acetyl-CoA(4-) + glycine  (intracellular)
   Genes: Lepto7376_0443

19. Glycine:2-oxoglutarate aminotransferase, EC 2.6.1.4, 2.6.1.44
   2-oxoglutarate + glycine <=> glyoxylate + L-glutamate  (intracellular)
   Genes: Lepto7376_1947

20. Glycine:ferricytochrome-c oxidoreductase (deaminating), EC 1.4.2.1
   H2O + 2 ferricytochrome c + glycine <=> 2 H(+) + NH4(+) + 2 ferrocytochrome c + glyoxylate  (intracellular)
   Genes: Lepto7376_1947

21. glycine:oxygen oxidoreductase (deaminating), EC 1.4.3.19, 1.4.3.3
   H2O + glycine + dioxygen <=> NH4(+) + hydrogen peroxide + glyoxylate  (intracellular)
   Genes: Lepto7376_1947

22. L-threonine ammonia-lyase (2-oxobutanoate-forming), EC 4.3.1.19
   NH4(+) + 2-oxobutanoate <=> L-threonine zwitterion  (intracellular)
   Genes: Lepto7376_0444 or Lepto7376_4354

23. O-phospho-L-homoserine phosphate-lyase (adding water;L-threonine-forming), EC 4.2.3.1, 4.2.99.2
   O-phosphonato-L-homoserine(2-) + H2O <=> L-threonine zwitterion + phosphate  (intracellular)
   Genes: Lepto7376_3290 or Lepto7376_4426

24. ATP:L-aspartate 4-phosphotransferase, EC 2.7.2.4
   ATP + L-aspartate(1-) <=> 4-phosphonato-L-aspartic acid(2-) + ADP  (intracellular)
   Genes: Lepto7376_4405

25. L-2,4-diaminobutanoate carboxy-lyase, EC 4.1.1.86
   H(+) + L-2,4-diazaniumylbutyrate <=> CO(2) + propane-1,3-diamine  (intracellular)
   Genes: Lepto7376_4148

26. Trimethylaminoacetate:L-homosysteine S-methyltransferase, EC 2.1.1.5
   homocysteine zwitterion + betaine <=> N,N-dimethylglycine zwitterion + L-methionine zwitterion  (intracellular)
   Genes: Lepto7376_2277 or Lepto7376_4368

Subsystem: Glycine, serine and threonine metabolism